A KEGG organism pathway
Organism: Pseudomonas sp. JY-Q (Prokaryotes > Bacteria > other Gammaproteobacteria > Pseudomonas)
Genes are placed on KEGG's reference pathway by orthology. The organism may not use every step.

Reaction sequence 1:
Step 1: D-Glucose 1-phosphate => dTDP-glucose. dTTP + D-Glucose 1-phosphate <=> Diphosphate + dTDP-glucose (R02328, EC 2.7.7.24). Catalysed by glucose-1-phosphate thymidylyltransferase: AA098_07595.
Step 2: dTDP-glucose => dTDP-4-oxo-6-deoxy-D-glucose. dTDP-glucose <=> dTDP-4-oxo-6-deoxy-D-glucose + H2O (R06513, EC 4.2.1.46). Catalysed by dTDP-glucose 4,6-dehydratase: AA098_07585.
Step 3: dTDP-4-oxo-6-deoxy-D-glucose <=> dTDP-4-dehydro-beta-L-rhamnose (R06514, EC 5.1.3.13). Catalysed by dTDP-4-dehydrorhamnose 3,5-epimerase: AA098_26305.
Step 4: dTDP-4-dehydro-beta-L-rhamnose => dTDP-L-rhamnose. dTDP-L-rhamnose + NADP+ <=> dTDP-4-dehydro-beta-L-rhamnose + NADPH + H+ (R02777, EC 1.1.1.133). Catalysed by dTDP-4-dehydrorhamnose reductase: AA098_24925, AA098_07590.

Further reactions:
- D-Glucose 1-phosphate <=> D-Glucose 6-phosphate (R08639, EC 5.4.2.2). Catalysed by phosphoglucomutase: AA098_11850; phosphomannomutase / phosphoglucomutase: AA098_00535.
- 1D-myo-Inositol 3-phosphate => myo-Inositol. 1D-myo-Inositol 3-phosphate + H2O <=> myo-Inositol + Orthophosphate (R01187, EC 3.1.3.25). Catalysed by myo-inositol-1(or 4)-monophosphatase: AA098_23255.
- myo-Inositol => 2,4,6/3,5-Pentahydroxycyclohexanone. myo-Inositol + NAD+ <=> 2,4,6/3,5-Pentahydroxycyclohexanone + NADH + H+ (R01183, EC 1.1.1.18). Catalysed by myo-inositol 2-dehydrogenase / D-chiro-inositol 1-dehydrogenase: AA098_18075.
- D-Glucose => D-Glucose 6-phosphate. ATP + D-Glucose <=> ADP + D-Glucose 6-phosphate (R00299, EC 2.7.1.2). Catalysed by glucokinase: AA098_22370.

Compounds on the reference map, across all species:
D-Glucose; D-Glucose 6-phosphate; D-Glucose 1-phosphate; myo-Inositol; Streptomycin; dTDP-4-dehydro-beta-L-rhamnose; 2,4,6/3,5-Pentahydroxycyclohexanone; dTDP-glucose; Streptidine 6-phosphate; Streptomycin 6-phosphate; 1-Amino-1-deoxy-scyllo-inositol; Dihydrostreptomycin 6-phosphate; 1-Amino-1-deoxy-scyllo-inositol 4-phosphate; 1-Guanidino-1-deoxy-scyllo-inositol 4-phosphate; 1D-1-Guanidino-3-amino-1,3-dideoxy-scyllo-inositol; dTDP-L-rhamnose; dTDP-L-dihydrostreptose; 1D-myo-Inositol 3-phosphate; 1-Guanidino-1-deoxy-scyllo-inositol; 1D-1-Guanidino-1-deoxy-3-dehydro-scyllo-inositol; O-(1->4)-alpha-L-Dihydrostreptosyl-streptidine 6-phosphate; NDP-N-methyl-L-glucosamine; N1-Amidinostreptamine 6-phosphate; dTDP-4-oxo-6-deoxy-D-glucose

The pathway described above: Streptomycin biosynthesis - Pseudomonas sp. JY-Q
KEGG pathway psjy00521
Class: Metabolism > Biosynthesis of other secondary metabolites

Streptomycin is an aminocyclitol-aminoglycoside antibiotic produced by Streptomyces griseus. Streptomycin consists of aminocyclitol (streptidine), 6-deoxyhexose (streptose), and N-methyl-L-glucosamine moieties, which are formed by independent biosynthetic pathways. All of the moieties are derived from D-glucose. The streptidine moiety is synthesized via myo-inositol, which is then oxidized at C-1 and transaminated to give scyllo-inosamine. After phosphorylation, the compound is transamidinated by arginine. The same procedure is repeated at the C-3 position. The streptose moiety is made from D-glucose via a dTDP-glucose pathway. The exact biosynthetic route for the N-methyl-L-glucosamine moiety is unknown, though the biosynthetic gene cluster have been proposed.

Modules complete in this genome:
- dTDP-L-Rha biosynthesis, Glc-1P => dTDP-L-Rha (M00793)

Related pathways:
- Polyketide sugar unit biosynthesis
